Pathway: Metabolic pathways - Pyrobaculum sp. WP30 (part 2 of 4)
KEGG pathway pyw01100
Organism: Pyrobaculum sp. WP30 (Prokaryotes > Archaea > Thermoproteota > Pyrobaculum)
The steps and any description are KEGG's general ones. This genome's genes are matched to them by orthology.

## Arginine biosynthesis, ornithine => arginine (module M00844, complete in this genome)
(1) Carbamoyl phosphate + L-Ornithine <=> L-Citrulline. Carbamoyl phosphate + L-Ornithine <=> Orthophosphate + L-Citrulline (R01398, EC 2.1.3.3). Catalysed by ornithine carbamoyltransferase: PYWP30_00911.
(2) L-Citrulline + L-Aspartate <=> N-(L-Arginino)succinate. ATP + L-Citrulline + L-Aspartate <=> AMP + Diphosphate + N-(L-Arginino)succinate (R01954, EC 6.3.4.5). Catalysed by argininosuccinate synthase: PYWP30_01973.
(3) N-(L-Arginino)succinate <=> L-Arginine + Fumarate. N-(L-Arginino)succinate <=> Fumarate + L-Arginine (R01086, EC 4.3.2.1). Catalysed by argininosuccinate lyase: PYWP30_01971.

## GDP-Man biosynthesis, Fru-6P => GDP-Man (module M01000, complete in this genome)
(1) D-Fructose 6-phosphate <=> D-Mannose 6-phosphate. D-Mannose 6-phosphate <=> D-Fructose 6-phosphate (R00772, EC 5.3.1.8). Catalysed by glucose/mannose-6-phosphate isomerase: PYWP30_00708.
(2) D-Mannose 6-phosphate <=> D-Mannose 1-phosphate (R01818, EC 5.4.2.8). Catalysed by phosphomannomutase: PYWP30_00022.
(3) D-Mannose 1-phosphate <=> GDP-mannose. GTP + D-Mannose 1-phosphate <=> Diphosphate + GDP-mannose (R00885, EC 2.7.7.13). Catalysed by mannose-1-phosphate guanylyltransferase: PYWP30_00080, PYWP30_00989.

## UDP-Gal biosynthesis, Gal => UDP-Gal (module M00554, complete in this genome)
(1) alpha-D-Galactose <=> alpha-D-Galactose 1-phosphate. ATP + alpha-D-Galactose <=> ADP + alpha-D-Galactose 1-phosphate (R01092, EC 2.7.1.6). Catalysed by galactokinase: PYWP30_00317.
(2) alpha-D-Galactose 1-phosphate <=> UDP-alpha-D-galactose. UDP-glucose + alpha-D-Galactose 1-phosphate <=> D-Glucose 1-phosphate + UDP-alpha-D-galactose (R00955, EC 2.7.7.12). Catalysed by UDPglucose--hexose-1-phosphate uridylyltransferase: PYWP30_00318.

## beta-Oxidation (module M00087, partly present)
(1) Palmitoyl-CoA <=> trans-Hexadec-2-enoyl-CoA. Palmitoyl-CoA + FAD <=> trans-Hexadec-2-enoyl-CoA + FADH2 (R01279, EC 1.3.8.7). Catalysed by acyl-CoA dehydrogenase: PYWP30_01331.
(2) trans-Hexadec-2-enoyl-CoA <=> (S)-3-Hydroxyhexadecanoyl-CoA. Reaction R04738. No gene is listed for this step.
(3) (S)-3-Hydroxyhexadecanoyl-CoA <=> 3-Oxopalmitoyl-CoA. Reaction R04737. No gene is listed for this step.
(4) 3-Oxopalmitoyl-CoA <=> Tetradecanoyl-CoA + Acetyl-CoA. Tetradecanoyl-CoA + Acetyl-CoA <=> CoA + 3-Oxopalmitoyl-CoA (R03991, EC 2.3.1.16). Catalysed by acetyl-CoA acyltransferase: PYWP30_01086.
(5) Tetradecanoyl-CoA <=> trans-Tetradec-2-enoyl-CoA. Tetradecanoyl-CoA + FAD <=> trans-Tetradec-2-enoyl-CoA + FADH2 (R03990, EC 1.3.8.7). Catalysed by acyl-CoA dehydrogenase: PYWP30_01331.
(6) trans-Tetradec-2-enoyl-CoA <=> (S)-3-Hydroxytetradecanoyl-CoA. Reaction R04740. No gene is listed for this step.
(7) (S)-3-Hydroxytetradecanoyl-CoA <=> 3-Oxotetradecanoyl-CoA. Reaction R04739. No gene is listed for this step.
(8) 3-Oxotetradecanoyl-CoA <=> Lauroyl-CoA + Acetyl-CoA. Lauroyl-CoA + Acetyl-CoA <=> CoA + 3-Oxotetradecanoyl-CoA (R03858, EC 2.3.1.16). Catalysed by acetyl-CoA acyltransferase: PYWP30_01086.
(9) Lauroyl-CoA <=> 2-trans-Dodecenoyl-CoA. Lauroyl-CoA + FAD <=> 2-trans-Dodecenoyl-CoA + FADH2 (R03857, EC 1.3.8.7). Catalysed by acyl-CoA dehydrogenase: PYWP30_01331.
(10) 2-trans-Dodecenoyl-CoA <=> (S)-3-Hydroxydodecanoyl-CoA. Reaction R04170. No gene is listed for this step.
(11) (S)-3-Hydroxydodecanoyl-CoA <=> 3-Oxododecanoyl-CoA. Reaction R04741. No gene is listed for this step.
(12) 3-Oxododecanoyl-CoA <=> Decanoyl-CoA + Acetyl-CoA. Decanoyl-CoA + Acetyl-CoA <=> CoA + 3-Oxododecanoyl-CoA (R04742, EC 2.3.1.16). Catalysed by acetyl-CoA acyltransferase: PYWP30_01086.
(13) Decanoyl-CoA <=> trans-Dec-2-enoyl-CoA. Decanoyl-CoA + FAD <=> trans-Dec-2-enoyl-CoA + FADH2 (R04754, EC 1.3.8.7). Catalysed by acyl-CoA dehydrogenase: PYWP30_01331.
(14) trans-Dec-2-enoyl-CoA <=> (S)-Hydroxydecanoyl-CoA. Reaction R04744. No gene is listed for this step.
(15) (S)-Hydroxydecanoyl-CoA <=> 3-Oxodecanoyl-CoA. Reaction R04743. No gene is listed for this step.
(16) 3-Oxodecanoyl-CoA <=> Octanoyl-CoA + Acetyl-CoA. Octanoyl-CoA + Acetyl-CoA <=> CoA + 3-Oxodecanoyl-CoA (R03778, EC 2.3.1.16). Catalysed by acetyl-CoA acyltransferase: PYWP30_01086.
(17) Octanoyl-CoA <=> trans-Oct-2-enoyl-CoA. Octanoyl-CoA + FAD <=> trans-Oct-2-enoyl-CoA + FADH2 (R03777, EC 1.3.8.7). Catalysed by acyl-CoA dehydrogenase: PYWP30_01331.
(18) trans-Oct-2-enoyl-CoA <=> (S)-3-Hydroxyoctanoyl-CoA. Reaction R04746. No gene is listed for this step.
(19) (S)-3-Hydroxyoctanoyl-CoA <=> 3-Oxooctanoyl-CoA. Reaction R04745. No gene is listed for this step.
(20) 3-Oxooctanoyl-CoA <=> Hexanoyl-CoA + Acetyl-CoA. Hexanoyl-CoA + Acetyl-CoA <=> CoA + 3-Oxooctanoyl-CoA (R04747, EC 2.3.1.16). Catalysed by acetyl-CoA acyltransferase: PYWP30_01086.
(21) Hexanoyl-CoA <=> trans-Hex-2-enoyl-CoA. Hexanoyl-CoA + FAD <=> trans-Hex-2-enoyl-CoA + FADH2 (R04751, EC 1.3.8.7). Catalysed by acyl-CoA dehydrogenase: PYWP30_01331.
(22) trans-Hex-2-enoyl-CoA <=> (S)-Hydroxyhexanoyl-CoA. Reaction R04749. No gene is listed for this step.
(23) (S)-Hydroxyhexanoyl-CoA <=> 3-Oxohexanoyl-CoA. Reaction R04748. No gene is listed for this step.
(24) 3-Oxohexanoyl-CoA <=> Butanoyl-CoA + Acetyl-CoA. Acetyl-CoA + Butanoyl-CoA <=> CoA + 3-Oxohexanoyl-CoA (R01177, EC 2.3.1.16, 2.3.1.9). Catalysed by acetyl-CoA C-acetyltransferase: PYWP30_00325, PYWP30_01438, PYWP30_01932, PYWP30_01933; acetyl-CoA acyltransferase: PYWP30_01086.
(25) Butanoyl-CoA <=> Crotonoyl-CoA. Butanoyl-CoA + FAD <=> FADH2 + Crotonoyl-CoA (R01175, EC 1.3.8.7). Catalysed by acyl-CoA dehydrogenase: PYWP30_01331.
(26) Crotonoyl-CoA <=> (S)-3-Hydroxybutanoyl-CoA. Reaction R03026 (PYWP30_00531), as in step 12 of module M00374.
(27) (S)-3-Hydroxybutanoyl-CoA <=> Acetoacetyl-CoA. Reaction R01975 (PYWP30_00531), as in step 13 of module M00374.
(28) Acetoacetyl-CoA <=> Acetyl-CoA. Reaction R00238 (PYWP30_00325, PYWP30_01438, PYWP30_01932, PYWP30_01933, PYWP30_01086), as in step 14 of module M00374.

## De novo purine biosynthesis, PRPP + glutamine => IMP (module M00048, partly present)
(1) 5-Phospho-alpha-D-ribose 1-diphosphate + L-Glutamine <=> 5-Phosphoribosylamine. 5-Phosphoribosylamine + Diphosphate + L-Glutamate <=> L-Glutamine + 5-Phospho-alpha-D-ribose 1-diphosphate + H2O (R01072, EC 2.4.2.14). Catalysed by amidophosphoribosyltransferase: PYWP30_02142, PYWP30_02149.
(2) 5-Phosphoribosylamine <=> 5'-Phosphoribosylglycinamide. ATP + 5-Phosphoribosylamine + Glycine <=> ADP + Orthophosphate + 5'-Phosphoribosylglycinamide (R04144, EC 6.3.4.13). Catalysed by phosphoribosylamine---glycine ligase: PYWP30_02145.
(3) 5'-Phosphoribosylglycinamide <=> 5'-Phosphoribosyl-N-formylglycinamide. 10-Formyltetrahydrofolate + 5'-Phosphoribosylglycinamide <=> Tetrahydrofolate + 5'-Phosphoribosyl-N-formylglycinamide (R04325, EC 2.1.2.2). Catalysed by phosphoribosylglycinamide formyltransferase 1: PYWP30_02148.
(4) 5'-Phosphoribosyl-N-formylglycinamide <=> 2-(Formamido)-N1-(5'-phosphoribosyl)acetamidine. ATP + 5'-Phosphoribosyl-N-formylglycinamide + L-Glutamine + H2O <=> ADP + Orthophosphate + 2-(Formamido)-N1-(5'-phosphoribosyl)acetamidine + L-Glutamate (R04463, EC 6.3.5.3). Catalysed by phosphoribosylformylglycinamidine synthase subunit PurS: PYWP30_02144; phosphoribosylformylglycinamidine synthase subunit PurQ / glutaminase: PYWP30_02143; phosphoribosylformylglycinamidine synthase subunit PurL: PYWP30_02150.
(5) 2-(Formamido)-N1-(5'-phosphoribosyl)acetamidine <=> Aminoimidazole ribotide. ATP + 2-(Formamido)-N1-(5'-phosphoribosyl)acetamidine <=> ADP + Orthophosphate + Aminoimidazole ribotide (R04208, EC 6.3.3.1). Catalysed by phosphoribosylformylglycinamidine cyclo-ligase: PYWP30_02141.
(6) Aminoimidazole ribotide <=> 5-Carboxyamino-1-(5-phospho-D-ribosyl)imidazole. ATP + Aminoimidazole ribotide + HCO3- <=> ADP + Orthophosphate + 5-Carboxyamino-1-(5-phospho-D-ribosyl)imidazole (R07404, EC 6.3.4.18). Catalysed by 5-(carboxyamino)imidazole ribonucleotide synthase: PYWP30_02152.
(7) 5-Carboxyamino-1-(5-phospho-D-ribosyl)imidazole <=> 1-(5-Phospho-D-ribosyl)-5-amino-4-imidazolecarboxylate (R07405, EC 5.4.99.18). Catalysed by 5-(carboxyamino)imidazole ribonucleotide mutase: PYWP30_02151.
(8) 1-(5-Phospho-D-ribosyl)-5-amino-4-imidazolecarboxylate <=> 1-(5'-Phosphoribosyl)-5-amino-4-(N-succinocarboxamide)-imidazole. ATP + 1-(5-Phospho-D-ribosyl)-5-amino-4-imidazolecarboxylate + L-Aspartate <=> ADP + Orthophosphate + 1-(5'-Phosphoribosyl)-5-amino-4-(N-succinocarboxamide)-imidazole (R04591, EC 6.3.2.6). Catalysed by phosphoribosylaminoimidazole-succinocarboxamide synthase: PYWP30_02146.
(9) 1-(5'-Phosphoribosyl)-5-amino-4-(N-succinocarboxamide)-imidazole <=> 1-(5'-Phosphoribosyl)-5-amino-4-imidazolecarboxamide. 1-(5'-Phosphoribosyl)-5-amino-4-(N-succinocarboxamide)-imidazole <=> Fumarate + 1-(5'-Phosphoribosyl)-5-amino-4-imidazolecarboxamide (R04559, EC 4.3.2.2). Catalysed by adenylosuccinate lyase: PYWP30_00162.
(10) 1-(5'-Phosphoribosyl)-5-amino-4-imidazolecarboxamide <=> 1-(5'-Phosphoribosyl)-5-formamido-4-imidazolecarboxamide. Formate + ATP + 1-(5'-Phosphoribosyl)-5-amino-4-imidazolecarboxamide <=> ADP + Orthophosphate + 1-(5'-Phosphoribosyl)-5-formamido-4-imidazolecarboxamide (R06975, EC 6.3.4.23). Catalysed by 5-formaminoimidazole-4-carboxamide-1-(beta)-D-ribofuranosyl 5'-monophosphate synthetase: PYWP30_02163, PYWP30_02165.
(11) 1-(5'-Phosphoribosyl)-5-formamido-4-imidazolecarboxamide <=> IMP. Reaction R01127. No gene is listed for this step.

## Glycolysis (Embden-Meyerhof pathway), glucose => pyruvate (module M00001, partly present)
(1) alpha-D-Glucose <=> alpha-D-Glucose 6-phosphate. ATP + alpha-D-Glucose <=> ADP + alpha-D-Glucose 6-phosphate (R01786, EC 2.7.1.2). Catalysed by glucokinase: PYWP30_01381.
(2) alpha-D-Glucose 6-phosphate <=> D-Fructose 6-phosphate (R13199, EC 5.3.1.9). Catalysed by glucose/mannose-6-phosphate isomerase: PYWP30_00708.
(3) D-Fructose 6-phosphate <=> D-Fructose 1,6-bisphosphate. Reaction R00756 or R05805. No gene is listed for this step.
(4) D-Fructose 1,6-bisphosphate <=> Glycerone phosphate + D-Glyceraldehyde 3-phosphate (R01068, EC 4.1.2.13). Catalysed by fructose 1,6-bisphosphate aldolase/phosphatase: PYWP30_00144.
(5) Glycerone phosphate <=> D-Glyceraldehyde 3-phosphate. Reaction R01015 (PYWP30_00636), as in step 1 of module M00002.
(6) D-Glyceraldehyde 3-phosphate <=> 3-Phospho-D-glyceroyl phosphate. Reaction R01061 (PYWP30_00779), as in step 2 of module M00002. Alternatively: Reaction R01063 (PYWP30_00779), as in step 2 of module M00002.
(7) 3-Phospho-D-glyceroyl phosphate <=> 3-Phospho-D-glycerate. Reaction R01512 (PYWP30_00780), as in step 3 of module M00002.
(8) 3-Phospho-D-glycerate <=> 2-Phospho-D-glycerate. Reaction R01518 (PYWP30_01567), as in step 4 of module M00002.
(9) 2-Phospho-D-glycerate <=> Phosphoenolpyruvate. Reaction R00658 (PYWP30_00059), as in step 5 of module M00002.
(10) Phosphoenolpyruvate <=> Pyruvate. Reaction R00200 (PYWP30_00066), as in step 6 of module M00002.

## Cobalamin biosynthesis, anaerobic, uroporphyrinogen III => sirohydrochlorin => cobyrinate a,c-diamide (module M00924, partly present)
(1) Uroporphyrinogen III <=> Precorrin 2. 2 S-Adenosyl-L-methionine + Uroporphyrinogen III <=> 2 S-Adenosyl-L-homocysteine + Precorrin 2 (R03194, EC 2.1.1.107). Catalysed by uroporphyrin-III C-methyltransferase: PYWP30_02137.
(2) Precorrin 2 <=> Sirohydrochlorin. Precorrin 2 + NAD+ <=> Sirohydrochlorin + NADH + H+ (R03947, EC 1.3.1.76). Catalysed by precorrin-2 dehydrogenase: PYWP30_02134.
(3) Sirohydrochlorin <=> Cobalt-sirohydrochlorin. Reaction R05807. No gene is listed for this step.
(4) Cobalt-sirohydrochlorin <=> Cobalt-factor III. Cobalt-sirohydrochlorin + S-Adenosyl-L-methionine <=> Cobalt-factor III + S-Adenosyl-L-homocysteine (R05808, EC 2.1.1.151). Catalysed by precorrin-2/cobalt-factor-2 C20-methyltransferase: PYWP30_00406.
(5) Cobalt-factor III <=> Cobalt-precorrin 4. S-Adenosyl-L-methionine + Cobalt-factor III + Reduced acceptor <=> S-Adenosyl-L-homocysteine + Cobalt-precorrin 4 + Acceptor (R11580, EC 2.1.1.272). Catalysed by precorrin-3B C17-methyltransferase / cobalt-factor III methyltransferase: PYWP30_00409.
(6) Cobalt-precorrin 4 <=> Cobalt-precorrin 5A. Cobalt-precorrin 4 + S-Adenosyl-L-methionine <=> Cobalt-precorrin 5A + S-Adenosyl-L-homocysteine (R05810, EC 2.1.1.271). Catalysed by precorrin-4/cobalt-precorrin-4 C11-methyltransferase: PYWP30_00405.
(7) Cobalt-precorrin 5A <=> Cobalt-precorrin 5B. Cobalt-precorrin 5A + H2O <=> Cobalt-precorrin 5B + Acetaldehyde (R07772, EC 3.7.1.12). Catalysed by cobalt-precorrin 5A hydrolase: PYWP30_00364.
(8) Cobalt-precorrin 5B <=> Cobalt-precorrin 6. Cobalt-precorrin 5B + S-Adenosyl-L-methionine <=> Cobalt-precorrin 6 + S-Adenosyl-L-homocysteine (R07773, EC 2.1.1.195). Catalysed by cobalt-precorrin-5B (C1)-methyltransferase: PYWP30_00408.
(9) Cobalt-precorrin 6 <=> Cobalt-dihydro-precorrin 6. Reaction R05812. No gene is listed for this step.
(10) Cobalt-dihydro-precorrin 6 <=> Cobalt-precorrin 7. Cobalt-dihydro-precorrin 6 + S-Adenosyl-L-methionine <=> Cobalt-precorrin 7 + S-Adenosyl-L-homocysteine + CO2 (R07774, EC 2.1.1.196). Catalysed by cobalt-precorrin-6B (C15)-methyltransferase: PYWP30_00407.
(11) Cobalt-precorrin 7 <=> Cobalt-precorrin 8. Cobalt-precorrin 7 + S-Adenosyl-L-methionine <=> Cobalt-precorrin 8 + S-Adenosyl-L-homocysteine (R07775, EC 2.1.1.289). Catalysed by cobalt-precorrin-7 (C5)-methyltransferase: PYWP30_00372.
(12) Cobalt-precorrin 8 <=> Cobyrinate (R05814, EC 5.4.99.60). Catalysed by precorrin-8X/cobalt-precorrin-8 methylmutase: PYWP30_00410.
(13) Cobyrinate <=> Cob(II)yrinate a,c diamide. Reaction R05815. No gene is listed for this step.

## Histidine biosynthesis, PRPP => histidine (module M00026, partly present)
(1) 5-Phospho-alpha-D-ribose 1-diphosphate <=> 1-(5-Phospho-D-ribosyl)-ATP. 1-(5-Phospho-D-ribosyl)-ATP + Diphosphate <=> ATP + 5-Phospho-alpha-D-ribose 1-diphosphate (R01071, EC 2.4.2.17). Catalysed by ATP phosphoribosyltransferase: PYWP30_00169.
(2) 1-(5-Phospho-D-ribosyl)-ATP <=> Phosphoribosyl-AMP. 1-(5-Phospho-D-ribosyl)-ATP + H2O <=> Phosphoribosyl-AMP + Diphosphate (R04035, EC 3.6.1.31). Catalysed by phosphoribosyl-ATP pyrophosphohydrolase: PYWP30_00171.
(3) Phosphoribosyl-AMP <=> 5-(5-Phospho-D-ribosylaminoformimino)-1-(5-phosphoribosyl)-imidazole-4-carboxamide. Phosphoribosyl-AMP + H2O <=> 5-(5-Phospho-D-ribosylaminoformimino)-1-(5-phosphoribosyl)-imidazole-4-carboxamide (R04037, EC 3.5.4.19). Catalysed by phosphoribosyl-AMP cyclohydrolase: PYWP30_00167.
(4) 5-(5-Phospho-D-ribosylaminoformimino)-1-(5-phosphoribosyl)-imidazole-4-carboxamide <=> N-(5'-Phospho-D-1'-ribulosylformimino)-5-amino-1-(5''-phospho-D-ribosyl)-4-imidazolecarboxamide (R04640, EC 5.3.1.16). Catalysed by phosphoribosylformimino-5-aminoimidazole carboxamide ribotide isomerase: PYWP30_00176.
(5) N-(5'-Phospho-D-1'-ribulosylformimino)-5-amino-1-(5''-phospho-D-ribosyl)-4-imidazolecarboxamide <=> D-erythro-1-(Imidazol-4-yl)glycerol 3-phosphate. N-(5'-Phospho-D-1'-ribulosylformimino)-5-amino-1-(5''-phospho-D-ribosyl)-4-imidazolecarboxamide + L-Glutamine <=> D-erythro-1-(Imidazol-4-yl)glycerol 3-phosphate + 1-(5'-Phosphoribosyl)-5-amino-4-imidazolecarboxamide + L-Glutamate (R04558, EC 4.3.2.10). Catalysed by imidazole glycerol-phosphate synthase subunit HisF: PYWP30_00173; imidazole glycerol-phosphate synthase subunit HisH: PYWP30_00166.
(6) D-erythro-1-(Imidazol-4-yl)glycerol 3-phosphate <=> 3-(Imidazol-4-yl)-2-oxopropyl phosphate. D-erythro-1-(Imidazol-4-yl)glycerol 3-phosphate <=> 3-(Imidazol-4-yl)-2-oxopropyl phosphate + H2O (R03457, EC 4.2.1.19). Catalysed by imidazoleglycerol-phosphate dehydratase: PYWP30_00175.
(7) 3-(Imidazol-4-yl)-2-oxopropyl phosphate <=> L-Histidinol phosphate. L-Histidinol phosphate + 2-Oxoglutarate <=> 3-(Imidazol-4-yl)-2-oxopropyl phosphate + L-Glutamate (R03243, EC 2.6.1.9). Catalysed by histidinol-phosphate aminotransferase: PYWP30_00134, PYWP30_00168.
(8) L-Histidinol phosphate <=> L-Histidinol. Reaction R03013. No gene is listed for this step.
(9) L-Histidinol <=> L-Histidinal. L-Histidinol + NAD+ <=> L-Histidinal + NADH + H+ (R03012, EC 1.1.1.23). Catalysed by histidinol dehydrogenase: PYWP30_00172.
(10) L-Histidinal <=> L-Histidine. L-Histidinal + H2O + NAD+ <=> L-Histidine + NADH + H+ (R01163, EC 1.1.1.23). Catalysed by histidinol dehydrogenase: PYWP30_00172.

## Deoxyribonucleotide biosynthesis, ADP/GDP/CDP/UDP => dATP/dGTP/dCTP/dUTP (module M00053, partly present)
(1) ADP <=> dADP. dADP + Thioredoxin disulfide + H2O <=> Thioredoxin + ADP (R02017, EC 1.17.4.1). Catalysed by ribonucleoside-diphosphate reductase alpha chain: PYWP30_01712.
(2) dADP <=> dATP. ATP + dADP <=> ADP + dATP (R01137, EC 2.7.4.6). Catalysed by nucleoside-diphosphate kinase: PYWP30_00690.
(3) New starting compound: GDP <=> dGDP. dGDP + Thioredoxin disulfide + H2O <=> GDP + Thioredoxin (R02019, EC 1.17.4.1). Catalysed by ribonucleoside-diphosphate reductase alpha chain: PYWP30_01712.
(4) dGDP <=> dGTP. ATP + dGDP <=> ADP + dGTP (R01857, EC 2.7.4.6). Catalysed by nucleoside-diphosphate kinase: PYWP30_00690.
(5) New starting compound: CDP <=> dCDP. dCDP + Thioredoxin disulfide + H2O <=> Thioredoxin + CDP (R02024, EC 1.17.4.1). Catalysed by ribonucleoside-diphosphate reductase alpha chain: PYWP30_01712.
(6) dCDP <=> dCTP. ATP + dCDP <=> ADP + dCTP (R02326, EC 2.7.4.6). Catalysed by nucleoside-diphosphate kinase: PYWP30_00690.
(7) New starting compound: UDP <=> dUDP. dUDP + Thioredoxin disulfide + H2O <=> Thioredoxin + UDP (R02018, EC 1.17.4.1). Catalysed by ribonucleoside-diphosphate reductase alpha chain: PYWP30_01712.
(8) dUDP <=> dUTP. ATP + dUDP <=> ADP + dUTP (R02331, EC 2.7.4.6). Catalysed by nucleoside-diphosphate kinase: PYWP30_00690.

## Methionine biosynthesis, aspartate => homoserine => methionine (module M00017, partly present)
(1) L-Aspartate <=> 4-Phospho-L-aspartate. Reaction R00480 (PYWP30_01980), as in step 1 of module M00018.
(2) 4-Phospho-L-aspartate <=> L-Aspartate 4-semialdehyde. Reaction R02291 (PYWP30_01981), as in step 2 of module M00018.
(3) L-Aspartate 4-semialdehyde <=> L-Homoserine. Reaction R01773 (PYWP30_01982), as in step 3 of module M00018. Alternatively: Reaction R01775 (PYWP30_01982), as in step 3 of module M00018.
(4) L-Homoserine <=> O-Succinyl-L-homoserine. Reaction R01777. No gene is listed for this step.
(5) O-Succinyl-L-homoserine <=> L-Cystathionine. O-Succinyl-L-homoserine + L-Cysteine <=> L-Cystathionine + Succinate (R03260, EC 2.5.1.48). Catalysed by cystathionine gamma-synthase: PYWP30_01258.
(6) From the product of step 3: L-Homoserine <=> O-Phospho-L-homoserine. Reaction R01771 (PYWP30_01114), as in step 4 of module M00018.
(7) O-Phospho-L-homoserine <=> L-Cystathionine. Reaction R13363. No gene is listed for this step.
(8) L-Cystathionine <=> L-Homocysteine. Reaction R01286. No gene is listed for this step.
(9) L-Homocysteine <=> L-Methionine. 5-Methyltetrahydropteroyltri-L-glutamate + L-Homocysteine <=> Tetrahydropteroyltri-L-glutamate + L-Methionine (R04405, EC 2.1.1.14). Catalysed by 5-methyltetrahydropteroyltriglutamate--homocysteine methyltransferase: PYWP30_01087.

## Siroheme biosynthesis, glutamyl-tRNA => siroheme (module M00846, partly present)
(1) L-Glutamyl-tRNA(Glu) <=> (S)-4-Amino-5-oxopentanoate. L-Glutamyl-tRNA(Glu) + NADPH + H+ <=> (S)-4-Amino-5-oxopentanoate + tRNA(Glu) + NADP+ (R04109, EC 1.2.1.70). Catalysed by glutamyl-tRNA reductase: PYWP30_02162.
(2) (S)-4-Amino-5-oxopentanoate <=> 5-Aminolevulinate. 5-Aminolevulinate <=> (S)-4-Amino-5-oxopentanoate (R02272, EC 5.4.3.8). Catalysed by glutamate-1-semialdehyde 2,1-aminomutase: PYWP30_02138.
(3) 5-Aminolevulinate <=> Porphobilinogen. 2 5-Aminolevulinate <=> Porphobilinogen + 2 H2O (R00036, EC 4.2.1.24). Catalysed by porphobilinogen synthase: PYWP30_01099.
(4) Porphobilinogen <=> Hydroxymethylbilane. 4 Porphobilinogen + H2O <=> Hydroxymethylbilane + 4 Ammonia (R00084, EC 2.5.1.61). Catalysed by hydroxymethylbilane synthase: PYWP30_01107.
(5) Hydroxymethylbilane <=> Uroporphyrinogen III. Hydroxymethylbilane <=> Uroporphyrinogen III + H2O (R03165, EC 4.2.1.75). Catalysed by uroporphyrinogen-III synthase: PYWP30_00399, PYWP30_02136.
(6) Uroporphyrinogen III <=> Precorrin 2. Reaction R03194 (PYWP30_02137), as in step 1 of module M00924.
(7) Precorrin 2 <=> Sirohydrochlorin. Reaction R03947 (PYWP30_02134), as in step 2 of module M00924.
(8) Sirohydrochlorin <=> Siroheme. Reaction R02864. No gene is listed for this step.

## Formaldehyde assimilation, serine pathway (module M00346, partly present)
(1) Glycine <=> L-Serine. 5,10-Methylenetetrahydrofolate + Glycine + H2O <=> Tetrahydrofolate + L-Serine (R00945, EC 2.1.2.1). Catalysed by glycine hydroxymethyltransferase: PYWP30_00050.
(2) L-Serine <=> Hydroxypyruvate. Reaction R00588. No gene is listed for this step.
(3) Hydroxypyruvate <=> D-Glycerate. D-Glycerate + NAD+ <=> Hydroxypyruvate + NADH + H+ (R01388, EC 1.1.1.26). Catalysed by glyoxylate reductase: PYWP30_00200.
(4) D-Glycerate <=> 2-Phospho-D-glycerate. D-Glycerate + ATP <=> 2-Phospho-D-glycerate + ADP (R08572, EC 2.7.1.165). Catalysed by glycerate 2-kinase: PYWP30_00475.
(5) 2-Phospho-D-glycerate <=> Phosphoenolpyruvate. Reaction R00658 (PYWP30_00059), as in step 5 of module M00002.
(6) Phosphoenolpyruvate <=> Oxaloacetate. Reaction R00345 (PYWP30_00445), as in step 3 of module M00374.
(7) Oxaloacetate <=> (S)-Malate. Reaction R00342 (PYWP30_01600), as in step 4 of module M00374.
(8) (S)-Malate <=> L-Malyl-CoA. Reaction R01256. No gene is listed for this step.
(9) L-Malyl-CoA <=> Glyoxylate. Reaction R00473. No gene is listed for this step.
(10) Glyoxylate <=> Glycine. Reaction R00588. No gene is listed for this step.

## PreQ1 biosynthesis, GTP => 7-Aminomethyl-7-deazaguanine (module M00988, partly present)
(1) GTP <=> Formamidopyrimidine nucleoside triphosphate. GTP + H2O <=> Formamidopyrimidine nucleoside triphosphate (R00428, EC 3.5.4.16). Catalysed by GTP cyclohydrolase IA: PYWP30_00700.
(2) Formamidopyrimidine nucleoside triphosphate <=> 2,5-Diaminopyrimidine nucleoside triphosphate. Formamidopyrimidine nucleoside triphosphate + H2O <=> 2,5-Diaminopyrimidine nucleoside triphosphate + Formate (R05046, EC 3.5.4.16). Catalysed by GTP cyclohydrolase IA: PYWP30_00700.
(3) 2,5-Diaminopyrimidine nucleoside triphosphate <=> 2,5-Diamino-6-(5'-triphosphoryl-3',4'-trihydroxy-2'-oxopentyl)-amino-4-oxopyrimidine (R05048, EC 3.5.4.16). Catalysed by GTP cyclohydrolase IA: PYWP30_00700.
(4) 2,5-Diamino-6-(5'-triphosphoryl-3',4'-trihydroxy-2'-oxopentyl)-amino-4-oxopyrimidine <=> 7,8-Dihydroneopterin 3'-triphosphate. 7,8-Dihydroneopterin 3'-triphosphate + H2O <=> 2,5-Diamino-6-(5'-triphosphoryl-3',4'-trihydroxy-2'-oxopentyl)-amino-4-oxopyrimidine (R04639, EC 3.5.4.16). Catalysed by GTP cyclohydrolase IA: PYWP30_00700.
(5) 7,8-Dihydroneopterin 3'-triphosphate <=> 6-Carboxy-5,6,7,8-tetrahydropterin. Reaction R09959. No gene is listed for this step.
(6) 6-Carboxy-5,6,7,8-tetrahydropterin <=> 7-Carboxy-7-carbaguanine. 6-Carboxy-5,6,7,8-tetrahydropterin <=> 7-Carboxy-7-carbaguanine + Ammonia (R10002, EC 4.3.99.3). Catalysed by 7-carboxy-7-deazaguanine synthase: PYWP30_01091.
(7) 7-Carboxy-7-carbaguanine <=> 7-Cyano-7-carbaguanine. 2 ATP + Ammonia + 7-Carboxy-7-carbaguanine <=> 2 AMP + 2 Diphosphate + 7-Cyano-7-carbaguanine (R09978, EC 6.3.4.20). Catalysed by 7-cyano-7-deazaguanine synthase: PYWP30_01328.
(8) 7-Cyano-7-carbaguanine <=> 7-Aminomethyl-7-carbaguanine. Reaction R07605. No gene is listed for this step.

## Pyrimidine deoxyribonucleotide biosynthesis, UDP => dTTP (module M00938, partly present)
(1) UDP <=> dUDP. Reaction R02018 (PYWP30_01712), as in step 7 of module M00053.
(2) dUDP <=> dUTP. Reaction R02331 (PYWP30_00690), as in step 8 of module M00053.
(3) dUTP <=> dUMP. Reaction R02100. No gene is listed for this step.
(4) dUMP <=> dTMP. 5,10-Methylenetetrahydrofolate + dUMP + NADPH + H+ <=> Tetrahydrofolate + dTMP + NADP+ (R06613, EC 2.1.1.148). Catalysed by thymidylate synthase (FAD): PYWP30_00818.
(5) dTMP <=> dTDP. ATP + dTMP <=> ADP + dTDP (R02094, EC 2.7.4.9). Catalysed by dTMP kinase: PYWP30_00159.
(6) dTDP <=> dTTP. ATP + dTDP <=> ADP + dTTP (R02093, EC 2.7.4.6). Catalysed by nucleoside-diphosphate kinase: PYWP30_00690.

## Riboflavin biosynthesis, fungi, GTP => riboflavin/FMN/FAD (module M00911, partly present)
(1) GTP <=> 2,5-Diamino-6-(5-phospho-D-ribosylamino)pyrimidin-4(3H)-one. Reaction R00425. No gene is listed for this step.
(2) 2,5-Diamino-6-(5-phospho-D-ribosylamino)pyrimidin-4(3H)-one => 2,5-Diamino-6-(5-phospho-D-ribitylamino)pyrimidin-4(3H)-one. 2,5-Diamino-6-(5-phospho-D-ribosylamino)pyrimidin-4(3H)-one + NADH + H+ <=> 2,5-Diamino-6-(5-phospho-D-ribitylamino)pyrimidin-4(3H)-one + NAD+ (R09375, EC 1.1.1.302). Catalysed by 2,5-diamino-6-(ribosylamino)-4(3H)-pyrimidinone 5'-phosphate reductase: PYWP30_01861. Alternatively: 2,5-Diamino-6-(5-phospho-D-ribosylamino)pyrimidin-4(3H)-one + NADPH + H+ <=> 2,5-Diamino-6-(5-phospho-D-ribitylamino)pyrimidin-4(3H)-one + NADP+ (R09376, EC 1.1.1.302). Catalysed by 2,5-diamino-6-(ribosylamino)-4(3H)-pyrimidinone 5'-phosphate reductase: PYWP30_01861.
(3) 2,5-Diamino-6-(5-phospho-D-ribitylamino)pyrimidin-4(3H)-one <=> 5-Amino-6-(5'-phospho-D-ribitylamino)uracil. Reaction R09377. No gene is listed for this step.
(4) 5-Amino-6-(5'-phospho-D-ribitylamino)uracil <=> 5-Amino-6-(1-D-ribitylamino)uracil. Reaction R07280. No gene is listed for this step.
(5) New starting compound: D-Ribulose 5-phosphate <=> L-3,4-Dihydroxybutan-2-one 4-phosphate. D-Ribulose 5-phosphate <=> L-3,4-Dihydroxybutan-2-one 4-phosphate + Formate (R07281, EC 4.1.99.12). Catalysed by 3,4-dihydroxy 2-butanone 4-phosphate synthase: PYWP30_01860.
(6) 5-Amino-6-(1-D-ribitylamino)uracil + L-3,4-Dihydroxybutan-2-one 4-phosphate <=> 6,7-Dimethyl-8-(D-ribityl)lumazine. 5-Amino-6-(1-D-ribitylamino)uracil + L-3,4-Dihydroxybutan-2-one 4-phosphate <=> 6,7-Dimethyl-8-(D-ribityl)lumazine + 2 H2O + Orthophosphate (R04457, EC 2.5.1.78). Catalysed by 6,7-dimethyl-8-ribityllumazine synthase: PYWP30_01668.
(7) 6,7-Dimethyl-8-(D-ribityl)lumazine <=> Riboflavin. 2 6,7-Dimethyl-8-(D-ribityl)lumazine <=> Riboflavin + 5-Amino-6-(1-D-ribitylamino)uracil (R00066, EC 2.5.1.9). Catalysed by riboflavin synthase: PYWP30_01364.
(8) Riboflavin <=> FMN. Reaction R00549. No gene is listed for this step.
(9) FMN <=> FAD. ATP + FMN <=> Diphosphate + FAD (R00161, EC 2.7.7.2). Catalysed by FAD synthetase: PYWP30_02241.

## Bacterioruberin biosynthesis, archaea, lycopene => bacterioruberin (module M01041, partly present)
(1) Lycopene <=> Dihydroisopentenyldehydrorhodopin. Dimethylallyl diphosphate + Lycopene + H2O <=> Dihydroisopentenyldehydrorhodopin + Diphosphate (R12285, EC 2.5.1.150). Catalysed by lycopene elongase/hydratase (dihydrobisanhydrobacterioruberin-forming): PYWP30_01287.
(2) Dihydroisopentenyldehydrorhodopin <=> Isopentenyldehydrorhodopin. Dihydroisopentenyldehydrorhodopin + Acceptor <=> Isopentenyldehydrorhodopin + Reduced acceptor (R12708, EC 1.3.99.37). Catalysed by 1-hydroxy-2-isopentenylcarotenoid 3,4-desaturase: PYWP30_01285.
(3) Isopentenyldehydrorhodopin <=> Dihydrobisanhydrobacterioruberin. Dimethylallyl diphosphate + Isopentenyldehydrorhodopin + H2O <=> Dihydrobisanhydrobacterioruberin + Diphosphate (R12286, EC 2.5.1.150). Catalysed by lycopene elongase/hydratase (dihydrobisanhydrobacterioruberin-forming): PYWP30_01287.
(4) Dihydrobisanhydrobacterioruberin <=> Bisanhydrobacterioruberin. Dihydrobisanhydrobacterioruberin + Acceptor <=> Bisanhydrobacterioruberin + Reduced acceptor (R12709, EC 1.3.99.37). Catalysed by 1-hydroxy-2-isopentenylcarotenoid 3,4-desaturase: PYWP30_01285.
(5) Bisanhydrobacterioruberin <=> Monoanhydrobacterioruberin. Reaction R12712. No gene is listed for this step.
(6) Monoanhydrobacterioruberin <=> Bacterioruberin. Reaction R12711. No gene is listed for this step.

## Methionine degradation (module M00035, partly present)
(1) L-Methionine <=> S-Adenosyl-L-methionine. Orthophosphate + Diphosphate + S-Adenosyl-L-methionine <=> ATP + L-Methionine + H2O (R00177, EC 2.5.1.6). Catalysed by S-adenosylmethionine synthetase: PYWP30_02237.
(2) S-Adenosyl-L-methionine <=> S-Adenosyl-L-homocysteine. S-Adenosyl-L-methionine + DNA cytosine <=> S-Adenosyl-L-homocysteine + 5-Methylcytosine in DNA (R04858, EC 2.1.1.37). Catalysed by DNA (cytosine-5)-methyltransferase 1: PYWP30_00742, PYWP30_01023.
(3) S-Adenosyl-L-homocysteine <=> L-Homocysteine. S-Adenosyl-L-homocysteine + H2O <=> Adenosine + L-Homocysteine (R00192, EC 3.13.2.1). Catalysed by adenosylhomocysteinase: PYWP30_01705.
(4) L-Serine + L-Homocysteine <=> L-Cystathionine. Reaction R01290. No gene is listed for this step.

## Guanine ribonucleotide biosynthesis, IMP => GDP,GTP (module M00050, partly present)
(1) IMP <=> Xanthosine 5'-phosphate. Reaction R01130. No gene is listed for this step.
(2) Xanthosine 5'-phosphate <=> GMP. ATP + Xanthosine 5'-phosphate + Ammonia <=> AMP + Diphosphate + GMP (R01230, EC 6.3.5.2). Catalysed by GMP synthase (glutamine-hydrolysing): PYWP30_01612. Alternatively: ATP + Xanthosine 5'-phosphate + L-Glutamine + H2O <=> AMP + Diphosphate + GMP + L-Glutamate (R01231, EC 6.3.5.2). Catalysed by GMP synthase (glutamine-hydrolysing): PYWP30_01612.
(3) GMP <=> GDP. Reaction R00332. No gene is listed for this step.
(4) GDP <=> GTP. ATP + GDP <=> ADP + GTP (R00330, EC 2.7.4.6). Catalysed by nucleoside-diphosphate kinase: PYWP30_00690.

## Polyamine biosynthesis, arginine => agmatine => putrescine => spermidine (module M00133, partly present)
(1) L-Arginine <=> Agmatine. Reaction R00566. No gene is listed for this step.
(2) Agmatine <=> Putrescine. Agmatine + H2O <=> Putrescine + Urea (R01157, EC 3.5.3.11). Catalysed by agmatinase: PYWP30_01520.
(3) New starting compound: S-Adenosyl-L-methionine <=> S-Adenosylmethioninamine. S-Adenosyl-L-methionine + H+ <=> S-Adenosylmethioninamine + CO2 (R00178, EC 4.1.1.50). Catalysed by S-adenosylmethionine decarboxylase: PYWP30_00630, PYWP30_00783.
